A KEGG organism pathway
Organism: Citrus x clementina (clementine) (Eukaryotes > Plants > Eudicots > Rue family) (part 13 of 15)
Genes are placed on KEGG's reference pathway by orthology. The organism may not use every step.

[Further reactions]
- Sphinganine <=> Sphinganine 1-phosphate. ATP + Sphinganine <=> ADP + Sphinganine 1-phosphate (R02976, EC 2.7.1.91). Catalysed by sphingosine kinase: CICLE_v10015071mg.
- Sphinganine 1-phosphate <=> Ethanolamine phosphate. Sphinganine 1-phosphate <=> Ethanolamine phosphate + Hexadecanal (R02464, EC 4.1.2.27). Catalysed by sphinganine-1-phosphate aldolase: CICLE_v10031168mg.
- Sphinganine <=> Dihydroceramide. Dihydroceramide + H2O <=> Fatty acid + Sphinganine (R06518, EC 3.5.1.23). Catalysed by dihydroceramidase: CICLE_v10005697mg, CICLE_v10016357mg; neutral ceramidase: CICLE_v10003183mg, CICLE_v10011117mg, CICLE_v10027865mg.
- Dihydroceramide <=> Phytoceramide. Dihydroceramide + 2 Ferrocytochrome b5 + Oxygen + 2 H+ <=> Phytoceramide + 2 Ferricytochrome b5 + H2O (R06526, EC 1.14.18.5). Catalysed by sphinganine C4-monooxygenase: CICLE_v10002220mg, CICLE_v10027564mg, CICLE_v10032432mg, CICLE_v10033335mg, CICLE_v10033828mg.
- Sphinganine <=> Phytosphingosine. Sphinganine + 2 Ferrocytochrome b5 + Oxygen + 2 H+ <=> Phytosphingosine + 2 Ferricytochrome b5 + H2O (R06525, EC 1.14.18.5). Catalysed by sphinganine C4-monooxygenase: CICLE_v10002220mg, CICLE_v10027564mg, CICLE_v10032432mg, CICLE_v10033335mg, CICLE_v10033828mg.
- Phytosphingosine <=> Phytoceramide. Phytoceramide + H2O <=> Fatty acid + Phytosphingosine (R06528, EC 3.5.1.23). Catalysed by neutral ceramidase: CICLE_v10003183mg, CICLE_v10011117mg, CICLE_v10027865mg.
- N-Acylsphingosine <=> Ceramide 1-phosphate. ATP + N-Acylsphingosine <=> ADP + Ceramide 1-phosphate (R01495, EC 2.7.1.138). Catalysed by ceramide kinase: CICLE_v10004561mg.
- N-Acylsphingosine <=> Glucosylceramide. Glucosylceramide + H2O <=> D-Glucose + N-Acylsphingosine (R01498, EC 3.2.1.45). Catalysed by non-lysosomal glucosylceramidase: CICLE_v10000199mg, CICLE_v10004255mg, CICLE_v10018742mg.
- S-(Hydroxymethyl)glutathione <=> S-Formylglutathione. S-(Hydroxymethyl)glutathione + NAD+ <=> S-Formylglutathione + NADH + H+ (R06983, EC 1.1.1.284). Catalysed by S-(hydroxymethyl)glutathione dehydrogenase / alcohol dehydrogenase: CICLE_v10001399mg, CICLE_v10001446mg, CICLE_v10001457mg, CICLE_v10020620mg, CICLE_v10031855mg, CICLE_v10033469mg.
- (GlcNAc)2 (Man)5 (Asn)1 <=> (GlcNAc)3 (Man)5 (Asn)1. UDP-N-acetyl-D-glucosamine + G00012 <=> UDP + G00013 (R05983, EC 2.4.1.101). Catalysed by alpha-1,3-mannosyl-glycoprotein beta-1,2-N-acetylglucosaminyltransferase: CICLE_v100284181m.
- D-Galacturonate <=> 1-Phospho-alpha-D-galacturonate. ATP + D-Galacturonate <=> ADP + 1-Phospho-alpha-D-galacturonate (R01980, EC 2.7.1.44). Catalysed by galacturonokinase: CICLE_v10008332mg.
- Molybdoenzyme molybdenum cofactor <=> Thio-molybdenum cofactor. Molybdoenzyme molybdenum cofactor + L-Cysteine + Reduced acceptor + H+ <=> Thio-molybdenum cofactor + L-Alanine + H2O + Acceptor (R11583, EC 2.8.1.9). Catalysed by molybdenum cofactor sulfurtransferase: CICLE_v10004324mg.
- Dopamine <=> 3,4-Dihydroxyphenylacetaldehyde. Dopamine + H2O + Oxygen <=> 3,4-Dihydroxyphenylacetaldehyde + Ammonia + Hydrogen peroxide (R04300, EC 1.4.3.21). Catalysed by primary-amine oxidase: CICLE_v10004473mg, CICLE_v10004484mg, CICLE_v10004511mg, CICLE_v10006554mg, CICLE_v10006614mg, CICLE_v10018950mg, CICLE_v10019032mg, CICLE_v10030749mg.
- gamma-L-Glutamyl-L-cysteine <=> 5-Oxoproline + L-Cysteine (R02743, EC 4.3.2.9). Catalysed by gamma-glutamylcyclotransferase, plant: CICLE_v10002572mg, CICLE_v10009681mg.
- 5-Oxoproline <=> L-Glutamate. ATP + 5-Oxoproline + 2 H2O <=> ADP + Orthophosphate + L-Glutamate (R00251, EC 3.5.2.9). Catalysed by 5-oxoprolinase (ATP-hydrolysing): CICLE_v10018533mg.
- Propanoate <=> Propanoyl-CoA. ATP + Propanoate + CoA <=> AMP + Diphosphate + Propanoyl-CoA (R00925, EC 6.2.1.1). Catalysed by acetyl-CoA synthetase: CICLE_v10014353mg.
- D-Tagatose 6-phosphate <=> D-Tagatose 1,6-bisphosphate. D-Tagatose 6-phosphate + ATP <=> D-Tagatose 1,6-bisphosphate + ADP (R03236, EC 2.7.1.11). Catalysed by 6-phosphofructokinase 1: CICLE_v10004702mg, CICLE_v10007886mg, CICLE_v10008181mg, CICLE_v10015031mg, CICLE_v10025255mg, CICLE_v10025337mg.
- D-Tagatose 6-phosphate <=> D-Tagatose 1,6-bisphosphate. CTP + D-Tagatose 6-phosphate <=> CDP + D-Tagatose 1,6-bisphosphate (R03237, EC 2.7.1.11). Catalysed by 6-phosphofructokinase 1: CICLE_v10004702mg, CICLE_v10007886mg, CICLE_v10008181mg, CICLE_v10015031mg, CICLE_v10025255mg, CICLE_v10025337mg.
- D-Tagatose 6-phosphate <=> D-Tagatose 1,6-bisphosphate. UTP + D-Tagatose 6-phosphate <=> UDP + D-Tagatose 1,6-bisphosphate (R03238, EC 2.7.1.11). Catalysed by 6-phosphofructokinase 1: CICLE_v10004702mg, CICLE_v10007886mg, CICLE_v10008181mg, CICLE_v10015031mg, CICLE_v10025255mg, CICLE_v10025337mg.
- D-Tagatose 6-phosphate <=> D-Tagatose 1,6-bisphosphate. ITP + D-Tagatose 6-phosphate <=> IDP + D-Tagatose 1,6-bisphosphate (R03239, EC 2.7.1.11). Catalysed by 6-phosphofructokinase 1: CICLE_v10004702mg, CICLE_v10007886mg, CICLE_v10008181mg, CICLE_v10015031mg, CICLE_v10025255mg, CICLE_v10025337mg.
- D-myo-Inositol 1,4,5-trisphosphate <=> 1D-myo-Inositol 1,4-bisphosphate. D-myo-Inositol 1,4,5-trisphosphate + H2O <=> 1D-myo-Inositol 1,4-bisphosphate + Orthophosphate (R03394, EC 3.1.3.56). Catalysed by type I inositol polyphosphate 5-phosphatase IP5P1/2: CICLE_v10030898mg.
- myo-Inositol 4-phosphate <=> myo-Inositol. myo-Inositol 4-phosphate + H2O <=> myo-Inositol + Orthophosphate (R01186, EC 3.1.3.25). Catalysed by myo-inositol-1(or 4)-monophosphatase: CICLE_v10015670mg; inositol-phosphate phosphatase / L-galactose 1-phosphate phosphatase: CICLE_v10017102mg; inositol-phosphate phosphatase / L-galactose 1-phosphate phosphatase / histidinol-phosphatase: CICLE_v10028779mg.
- D-myo-Inositol 1,4,5-trisphosphate <=> 1D-myo-Inositol 1,3,4,5-tetrakisphosphate. 1D-myo-Inositol 1,3,4,5-tetrakisphosphate + H2O <=> D-myo-Inositol 1,4,5-trisphosphate + Orthophosphate (R03434, EC 3.1.3.62). Catalysed by multiple inositol-polyphosphate phosphatase / 2,3-bisphosphoglycerate 3-phosphatase: CICLE_v10031326mg.
- 1D-myo-Inositol 1,3,4,5-tetrakisphosphate <=> 1D-myo-Inositol 1,3,4-trisphosphate. ATP + 1D-myo-Inositol 1,3,4-trisphosphate <=> ADP + 1D-myo-Inositol 1,3,4,5-tetrakisphosphate (R03428, EC 2.7.1.159). Catalysed by inositol-1,3,4-trisphosphate 5/6-kinase / inositol-tetrakisphosphate 1-kinase: CICLE_v10001756mg, CICLE_v10021128mg, CICLE_v10024487mg, CICLE_v10024568mg, CICLE_v100287892m; inositol-1,3,4-trisphosphate 5/6-kinase: CICLE_v10019447mg.
- D-myo-Inositol 1,4,5-trisphosphate <=> 1D-myo-Inositol 1,4,5,6-tetrakisphosphate. ATP + D-myo-Inositol 1,4,5-trisphosphate <=> ADP + 1D-myo-Inositol 1,4,5,6-tetrakisphosphate (R05800, EC 2.7.1.151). Catalysed by inositol-polyphosphate multikinase: CICLE_v10032104mg.
- 1D-myo-Inositol 1,4,5,6-tetrakisphosphate <=> 1D-myo-Inositol 1,3,4,5,6-pentakisphosphate. ATP + 1D-myo-Inositol 1,4,5,6-tetrakisphosphate <=> ADP + 1D-myo-Inositol 1,3,4,5,6-pentakisphosphate (R05801, EC 2.7.1.151). Catalysed by inositol-polyphosphate multikinase: CICLE_v10032104mg.
- 1D-myo-Inositol 3-phosphate <=> myo-Inositol. ATP + myo-Inositol <=> ADP + 1D-myo-Inositol 3-phosphate (R07279, EC 2.7.1.64). Catalysed by 1D-myo-inositol 3-kinase: CICLE_v10028681mg.
- Agmatine <=> N-Carbamoylputrescine. Agmatine + H2O <=> N-Carbamoylputrescine + Ammonia (R01416, EC 3.5.3.12). Catalysed by agmatine deiminase: CICLE_v10020592mg.
- N-Carbamoylputrescine <=> Putrescine. N-Carbamoylputrescine + H2O <=> Putrescine + CO2 + Ammonia (R01152, EC 3.5.1.53). Catalysed by N-carbamoylputrescine amidase: CICLE_v10028933mg.
- 4-Aminobutyraldehyde <=> 4-Aminobutanoate. 4-Aminobutyraldehyde + NADP+ + H2O <=> 4-Aminobutanoate + NADPH + H+ (R01986, EC 1.2.1.3). Catalysed by aldehyde dehydrogenase (NAD+): CICLE_v10000776mg, CICLE_v10000949mg, CICLE_v10019638mg, CICLE_v10025492mg, CICLE_v10031155mg; aldehyde dehydrogenase family 7 member A1: CICLE_v10025411mg.
- 4-Aminobutyraldehyde <=> 4-Aminobutanoate. 4-Aminobutyraldehyde + NAD+ + H2O <=> 4-Aminobutanoate + NADH + H+ (R02549, EC 1.2.1.3). Catalysed by aldehyde dehydrogenase (NAD+): CICLE_v10000776mg, CICLE_v10000949mg, CICLE_v10019638mg, CICLE_v10025492mg, CICLE_v10031155mg; aldehyde dehydrogenase family 7 member A1: CICLE_v10025411mg.
- N-Methylputrescine <=> 1-Methylpyrrolinium. N-Methylputrescine + Oxygen + H+ <=> 1-Methylpyrrolinium + Hydrogen peroxide + Ammonia (R04027, EC 1.4.3.21). Catalysed by primary-amine oxidase: CICLE_v10004473mg, CICLE_v10004484mg, CICLE_v10004511mg, CICLE_v10006554mg, CICLE_v10006614mg, CICLE_v10018950mg, CICLE_v10019032mg, CICLE_v10030749mg.
- Spermidine <=> 1,3-Diaminopropane + 4-Aminobutyraldehyde. Spermidine + Oxygen + H2O <=> 1,3-Diaminopropane + 4-Aminobutyraldehyde + Hydrogen peroxide (R01914, EC 1.5.3.14). Catalysed by polyamine oxidase: CICLE_v10016050mg, CICLE_v10017492mg, CICLE_v10031331mg.
- Spermidine <=> Putrescine. Spermidine + Oxygen + H2O <=> Putrescine + 3-Aminopropanal + Hydrogen peroxide (R09077, EC 1.5.3.17). Catalysed by polyamine oxidase: CICLE_v10011567mg, CICLE_v10031239mg.
- 3,4-Dihydroxymandelaldehyde <=> 3,4-Dihydroxyphenylethyleneglycol. 3,4-Dihydroxyphenylethyleneglycol + NAD+ <=> 3,4-Dihydroxymandelaldehyde + NADH + H+ (R04880, EC 1.1.1.1). Catalysed by alcohol dehydrogenase: CICLE_v10020629mg; S-(hydroxymethyl)glutathione dehydrogenase / alcohol dehydrogenase: CICLE_v10001399mg, CICLE_v10001446mg, CICLE_v10001457mg, CICLE_v10020620mg, CICLE_v10031855mg, CICLE_v10033469mg; alcohol dehydrogenase class-P: CICLE_v10001500mg, CICLE_v10004052mg, CICLE_v10020607mg.
- L-Glutamate 5-semialdehyde <=> L-Glutamate. L-Glutamate 5-semialdehyde + NAD+ + H2O <=> L-Glutamate + NADH + H+ (R00245, EC 1.2.1.88). Catalysed by 1-pyrroline-5-carboxylate dehydrogenase: CICLE_v10019562mg.
- 3'-Phosphoadenylyl sulfate <=> Adenylyl sulfate. 3'-Phosphoadenylyl sulfate + H2O <=> Adenylyl sulfate + Orthophosphate (R00508, EC 3.1.3.7). Catalysed by 3'(2'), 5'-bisphosphate nucleotidase: CICLE_v10008644mg, CICLE_v10015112mg, CICLE_v10015399mg.
- alpha-D-Galactose 1-phosphate <=> UDP-alpha-D-galactose. UTP + alpha-D-Galactose 1-phosphate <=> Diphosphate + UDP-alpha-D-galactose (R00502, EC 2.7.7.64). Catalysed by UDP-sugar pyrophosphorylase: CICLE_v10000592mg.
- UDP-L-arabinose <=> UDP-L-arabinofuranose (R09009, EC 5.4.99.30). Catalysed by reversibly glycosylated polypeptide / UDP-arabinopyranose mutase: CICLE_v10011996mg, CICLE_v10013540mg, CICLE_v10020723mg, CICLE_v10031914mg, CICLE_v10033661mg.
- Arabinan <=> L-Arabinose. Arabinan + H2O <=> Arabinan + L-Arabinose (R01762, EC 3.2.1.55). Catalysed by alpha-L-arabinofuranosidase: CICLE_v10011228mg.
- UDP-D-galacturonate <=> Pectin. n UDP-D-galacturonate <=> n UDP + Pectin (R05191, EC 2.4.1.43). Catalysed by alpha-1,4-galacturonosyltransferase: CICLE_v10011265mg, CICLE_v10011396mg, CICLE_v10014426mg, CICLE_v10014869mg, CICLE_v10019146mg, CICLE_v10019396mg, CICLE_v10019659mg, CICLE_v10020276mg, CICLE_v10027946mg.
- Lactose <=> alpha-D-Glucose + D-Galactose. Lactose + H2O <=> alpha-D-Glucose + D-Galactose (R01678, EC 3.2.1.23). Catalysed by beta-galactosidase: CICLE_v10027821mg; beta-galactosidase: CICLE_v10024990mg.
- UDP-alpha-D-galactose <=> alpha-D-Galactosyl-(1->3)-1D-myo-inositol. UDP-alpha-D-galactose + myo-Inositol <=> UDP + alpha-D-Galactosyl-(1->3)-1D-myo-inositol (R01192, EC 2.4.1.123). Catalysed by inositol 3-alpha-galactosyltransferase: CICLE_v10001308mg, CICLE_v10005406mg, CICLE_v10006683mg, CICLE_v10021027mg, CICLE_v10032043mg.
- alpha-D-Galactosyl-(1->3)-1D-myo-inositol <=> Raffinose. alpha-D-Galactosyl-(1->3)-1D-myo-inositol + Sucrose <=> myo-Inositol + Raffinose (R02411, EC 2.4.1.82). Catalysed by raffinose synthase: CICLE_v10004372mg, CICLE_v10007519mg, CICLE_v10007545mg, CICLE_v10014333mg, CICLE_v10018941mg.
- Raffinose <=> Melibiose. Raffinose + H2O <=> Melibiose + D-Fructose (R02410, EC 3.2.1.26). Catalysed by beta-fructofuranosidase: CICLE_v10004465mg, CICLE_v10007827mg, CICLE_v10013701mg, CICLE_v10019134mg, CICLE_v10025243mg, CICLE_v10025259mg, CICLE_v10027399mg, CICLE_v10027570mg.
- Raffinose <=> Stachyose. alpha-D-Galactosyl-(1->3)-1D-myo-inositol + Raffinose <=> myo-Inositol + Stachyose (R03418, EC 2.4.1.67). Catalysed by stachyose synthetase: CICLE_v10006437mg, CICLE_v10018822mg.
- Stachyose <=> D-Gal alpha 1->6D-Gal alpha 1->6D-Glucose. Stachyose + H2O <=> D-Gal alpha 1->6D-Gal alpha 1->6D-Glucose + D-Fructose (R03635, EC 3.2.1.26). Catalysed by beta-fructofuranosidase: CICLE_v10004465mg, CICLE_v10007827mg, CICLE_v10013701mg, CICLE_v10019134mg, CICLE_v10025243mg, CICLE_v10025259mg, CICLE_v10027399mg, CICLE_v10027570mg.
- 1-Alkyl-2-acylglycerol <=> 1-Alkyl-2-acylglycerophosphoethanolamine. CDP-ethanolamine + 1-Alkyl-2-acylglycerol <=> CMP + 1-Alkyl-2-acylglycerophosphoethanolamine (R06364, EC 2.7.8.1). Catalysed by ethanolaminephosphotransferase: CICLE_v10031785mg.
- sn-Glycerol 3-phosphate <=> Glycerol. sn-Glycerol 3-phosphate + H2O <=> Glycerol + Orthophosphate (R00841, EC 3.1.3.21). Catalysed by (DL)-glycerol-3-phosphatase: CICLE_v10009343mg.
- sn-Glycerol 3-phosphate <=> Glycerone phosphate. sn-Glycerol 3-phosphate + NAD+ <=> Glycerone phosphate + NADH + H+ (R00842, EC 1.1.1.8). Catalysed by glycerol-3-phosphate dehydrogenase (NAD+): CICLE_v10004929mg, CICLE_v10015567mg, CICLE_v10031445mg, CICLE_v10031473mg.
- sn-Glycerol 3-phosphate <=> Glycerol. ATP + Glycerol <=> ADP + sn-Glycerol 3-phosphate (R00847, EC 2.7.1.30). Catalysed by glycerol kinase: CICLE_v10020202mg, CICLE_v10024258mg, CICLE_v10025360mg, CICLE_v10025756mg, CICLE_v10027554mg.
- sn-Glycerol 3-phosphate <=> Glycerone phosphate. sn-Glycerol 3-phosphate + FAD <=> Glycerone phosphate + FADH2 (R00848, EC 1.1.5.3). Catalysed by glycerol-3-phosphate dehydrogenase: CICLE_v10030963mg.
- 2-Acetyl-1-alkyl-sn-glycero-3-phosphocholine <=> 1-Organyl-2-lyso-sn-glycero-3-phosphocholine. Acetyl-CoA + 1-Organyl-2-lyso-sn-glycero-3-phosphocholine <=> CoA + 2-Acetyl-1-alkyl-sn-glycero-3-phosphocholine (R03437, EC 2.3.1.67). Catalysed by lysophosphatidylcholine acyltransferase / lyso-PAF acetyltransferase: CICLE_v10001396mg, CICLE_v10019439mg; lysophospholipid acyltransferase: CICLE_v10020062mg.
- 1-Organyl-2-lyso-sn-glycero-3-phosphocholine <=> 1-Radyl-2-acyl-sn-glycero-3-phosphocholine. Acyl-CoA + 1-Organyl-2-lyso-sn-glycero-3-phosphocholine <=> CoA + 1-Radyl-2-acyl-sn-glycero-3-phosphocholine (R03438, EC 2.3.1.23). Catalysed by lysophosphatidylcholine acyltransferase / lyso-PAF acetyltransferase: CICLE_v10001396mg, CICLE_v10019439mg.
- 1-Organyl-2-lyso-sn-glycero-3-phosphocholine <=> 1-Radyl-2-acyl-sn-glycero-3-phosphocholine. 1-Radyl-2-acyl-sn-glycero-3-phosphocholine + H2O <=> 1-Organyl-2-lyso-sn-glycero-3-phosphocholine + Carboxylate (R07387, EC 3.1.1.4). Catalysed by secretory phospholipase A2: CICLE_v10022647mg; TAG lipase / steryl ester hydrolase / phospholipase A2 / LPA acyltransferase: CICLE_v10004304mg.
- 1,2-Diacyl-sn-glycerol <=> Phosphatidate. ATP + 1,2-Diacyl-sn-glycerol <=> ADP + Phosphatidate (R02240, EC 2.7.1.107). Catalysed by diacylglycerol kinase (ATP): CICLE_v10000447mg, CICLE_v10007969mg, CICLE_v10008147mg, CICLE_v10015037mg, CICLE_v10019025mg.
- 1,2-Diacyl-3-beta-D-galactosyl-sn-glycerol <=> 1,2-Diacyl-sn-glycerol. UDP-alpha-D-galactose + 1,2-Diacyl-sn-glycerol <=> UDP + 1,2-Diacyl-3-beta-D-galactosyl-sn-glycerol (R02691, EC 2.4.1.46). Catalysed by 1,2-diacylglycerol 3-beta-galactosyltransferase: CICLE_v10007936mg, CICLE_v10008213mg, CICLE_v10010220mg.
- 1,2-Diacyl-sn-glycerol <=> Triacylglycerol. Phospholipid + 1,2-Diacyl-sn-glycerol <=> Lysophospholipid + Triacylglycerol (R05333, EC 2.3.1.158). Catalysed by phospholipid:diacylglycerol acyltransferase: CICLE_v10025070mg, CICLE_v10025078mg, CICLE_v10027727mg.
- 1,2-Diacyl-3-beta-D-galactosyl-sn-glycerol <=> Digalactosyl-diacylglycerol. 1,2-Diacyl-3-beta-D-galactosyl-sn-glycerol + UDP-alpha-D-galactose <=> Digalactosyl-diacylglycerol + UDP (R04469, EC 2.4.1.241). Catalysed by digalactosyldiacylglycerol synthase: CICLE_v10011110mg, CICLE_v10019524mg, CICLE_v10023521mg.
- 1,2-Diacyl-3-beta-D-galactosyl-sn-glycerol <=> 1,2-Diacyl-3-O-[beta-D-galactosyl-(1->6)-beta-D-galactosyl]-sn-glycerol. 2 1,2-Diacyl-3-beta-D-galactosyl-sn-glycerol <=> 1,2-Diacyl-3-O-[beta-D-galactosyl-(1->6)-beta-D-galactosyl]-sn-glycerol + 1,2-Diacyl-sn-glycerol (R04472, EC 2.4.1.184). Catalysed by galactolipid galactosyltransferase: CICLE_v10004507mg.
- (6E)-8-Hydroxygeraniol <=> (6E)-8-Oxogeranial. (6E)-8-Hydroxygeraniol + 2 NADP+ <=> (6E)-8-Oxogeranial + 2 NADPH + 2 H+ (R08499, EC 1.1.1.324). Catalysed by 8-hydroxygeraniol dehydrogenase: CICLE_v10025755mg, CICLE_v10025933mg, CICLE_v10026185mg.
- delta-Carotene <=> epsilon-Carotene (R07840, EC 5.5.1.18). Catalysed by lycopene epsilon-cyclase: CICLE_v10008410mg.
- 3-(Methylthio)propanoate <=> 1,2-Dihydroxy-5-(methylthio)pent-1-en-3-one. 1,2-Dihydroxy-5-(methylthio)pent-1-en-3-one + Oxygen <=> 3-(Methylthio)propanoate + Formate + CO (R07363, EC 1.13.11.53). Catalysed by 1,2-dihydroxy-3-keto-5-methylthiopentene dioxygenase: CICLE_v10005931mg, CICLE_v10006993mg.
- Phytic acid <=> 1-Diphosinositol pentakisphosphate. ATP + Phytic acid <=> ADP + 1-Diphosinositol pentakisphosphate (R05799, EC 2.7.4.24). Catalysed by inositol-hexakisphosphate/diphosphoinositol-pentakisphosphate 1-kinase: CICLE_v100109631m.
- 5-PP-InsP5 <=> 1D-myo-Inositol 1,5-bis(diphosphate) 2,3,4,6-tetrakisphosphate. ATP + 5-PP-InsP5 <=> ADP + 1D-myo-Inositol 1,5-bis(diphosphate) 2,3,4,6-tetrakisphosphate (R08964, EC 2.7.4.24). Catalysed by inositol-hexakisphosphate/diphosphoinositol-pentakisphosphate 1-kinase: CICLE_v100109631m.
- Pelargonidin <=> Pelargonidin 3-O-glucoside + UDP. Pelargonidin + UDP-glucose <=> Pelargonidin 3-O-glucoside + UDP (R06534, EC 2.4.1.115). Catalysed by anthocyanidin 3-O-glucosyltransferase: CICLE_v10019770mg.
- Globotriaosylceramide <=> Globoside. H2O + Globoside <=> N-Acetyl-D-galactosamine + Globotriaosylceramide (R05963, EC 3.2.1.52). Catalysed by hexosaminidase: CICLE_v10014808mg, CICLE_v10019509mg, CICLE_v100246011m, CICLE_v10031139mg, CICLE_v10033772mg.
- Globoside <=> IV4-alpha-Gal-Gb4Cer. UDP-D-galactose + Globoside <=> UDP + IV4-alpha-Gal-Gb4Cer (R11376, EC 2.4.1.228). Catalysed by lactosylceramide 4-alpha-galactosyltransferase: CICLE_v10011728mg, CICLE_v10013378mg, CICLE_v10013470mg, CICLE_v10013606mg, CICLE_v10013615mg, CICLE_v10015246mg.
- NORint <=> NOR2 antigen. UDP-D-galactose + NORint <=> UDP + NOR2 antigen (R11377, EC 2.4.1.228). Catalysed by lactosylceramide 4-alpha-galactosyltransferase: CICLE_v10011728mg, CICLE_v10013378mg, CICLE_v10013470mg, CICLE_v10013606mg, CICLE_v10013615mg, CICLE_v10015246mg.
- GM2 <=> GM1. GM1 + H2O <=> GM2 + D-Galactose (R06010, EC 3.2.1.23). Catalysed by beta-galactosidase: CICLE_v10024990mg.
- GM3 <=> GM2. GM2 + H2O <=> GM3 + N-Acetyl-D-galactosamine (R06004, EC 3.2.1.52). Catalysed by hexosaminidase: CICLE_v10014808mg, CICLE_v10019509mg, CICLE_v100246011m, CICLE_v10031139mg, CICLE_v10033772mg.
- Pectate <=> D-Galacturonate. Pectate + H2O <=> D-Galacturonate + Pectate (R01982, EC 3.2.1.15, 3.2.1.67). Catalysed by polygalacturonase: CICLE_v10005317mg, CICLE_v10010440mg, CICLE_v10015111mg, CICLE_v10026919mg, CICLE_v10027074mg, CICLE_v10027137mg, CICLE_v10027366mg, CICLE_v10033386mg; galacturan 1,4-alpha-galacturonidase: CICLE_v10004345mg, CICLE_v10006970mg, CICLE_v10015423mg, CICLE_v10017883mg, CICLE_v10023493mg, CICLE_v10023712mg, CICLE_v10030302mg, CICLE_v10033716mg.
- Pectate <=> 4-(4-Deoxy-alpha-D-gluc-4-enuronosyl)-D-galacturonate. Pectate <=> 4-(4-Deoxy-alpha-D-gluc-4-enuronosyl)-D-galacturonate + Pectate (R02361, EC 4.2.2.2). Catalysed by pectate lyase: CICLE_v10004783mg, CICLE_v10008571mg, CICLE_v10011635mg, CICLE_v10011762mg, CICLE_v10011763mg, CICLE_v10011951mg, CICLE_v10013497mg, CICLE_v10013750mg, CICLE_v10015474mg, CICLE_v10017878mg, CICLE_v10019202mg, CICLE_v10020193mg, CICLE_v10020423mg, CICLE_v10024272mg, CICLE_v10031337mg, CICLE_v10031429mg, CICLE_v10031653mg, CICLE_v10032073mg.
- Phosphatidylethanolamine <=> Phosphatidate. Phosphatidylethanolamine + H2O <=> Ethanolamine + Phosphatidate (R02051, EC 3.1.4.4). Catalysed by phospholipase D1/2: CICLE_v10000089mg, CICLE_v10000269mg, CICLE_v10003162mg, CICLE_v10004210mg, CICLE_v10010712mg, CICLE_v10018583mg, CICLE_v10018726mg, CICLE_v10024876mg, CICLE_v10024917mg, CICLE_v10024940mg; phospholipase D3/4: CICLE_v10008002mg.
- Phosphatidylethanolamine <=> Phosphatidylserine. Phosphatidylethanolamine + L-Serine <=> Phosphatidylserine + Ethanolamine (R07376, EC 2.7.8.29). Catalysed by phosphatidylserine synthase 2: CICLE_v10015341mg.
- CDP-diacylglycerol <=> Phosphatidylglycerophosphate. CDP-diacylglycerol + sn-Glycerol 3-phosphate <=> CMP + Phosphatidylglycerophosphate (R01801, EC 2.7.8.5). Catalysed by CDP-diacylglycerol---glycerol-3-phosphate 3-phosphatidyltransferase: CICLE_v10031930mg.
- Phosphatidylglycerophosphate <=> Phosphatidylglycerol. Phosphatidylglycerophosphate + H2O <=> Phosphatidylglycerol + Orthophosphate (R02029, EC 3.1.3.27). Catalysed by phosphatidylglycerophosphatase: CICLE_v10031950mg.
- CDP-diacylglycerol + Phosphatidylglycerol <=> Cardiolipin. Phosphatidylglycerol + CDP-diacylglycerol <=> Cardiolipin + CMP (R02030, EC 2.7.8.41). Catalysed by cardiolipin synthase (CMP-forming): CICLE_v10015907mg.
- D-Glucose 6-phosphate <=> D-Glucose. ATP + D-Glucose <=> ADP + D-Glucose 6-phosphate (R00299, EC 2.7.1.1). Catalysed by hexokinase: CICLE_v10000939mg, CICLE_v10008086mg, CICLE_v10014962mg, CICLE_v10025452mg, CICLE_v10027315mg.
- D-Glucose 6-phosphate <=> D-Fructose 6-phosphate (R00771, EC 5.3.1.9). Catalysed by glucose-6-phosphate isomerase: CICLE_v10000603mg, CICLE_v10000722mg.
- D-Glucose 6-phosphate <=> 1D-myo-Inositol 3-phosphate (R07324, EC 5.5.1.4). Catalysed by myo-inositol-1-phosphate synthase: CICLE_v10025400mg.
- Lactosylceramide <=> Glucosylceramide. Lactosylceramide + H2O <=> Glucosylceramide + D-Galactose (R03355, EC 3.2.1.23). Catalysed by beta-galactosidase: CICLE_v10027821mg; beta-galactosidase: CICLE_v10024990mg.
- Lactosylceramide sulfate <=> Gangliotriaosylceramide-II3 sulfate. Gangliotriaosylceramide-II3 sulfate + H2O <=> Lactosylceramide sulfate + N-Acetyl-D-galactosamine (R12963, EC 3.2.1.52). Catalysed by hexosaminidase: CICLE_v10014808mg, CICLE_v10019509mg, CICLE_v100246011m, CICLE_v10031139mg, CICLE_v10033772mg.
- Glutathione <=> Cys-Gly. Glutathione + H2O <=> Cys-Gly + L-Glutamate (R00494, EC 3.4.19.13). Catalysed by gamma-glutamyltranspeptidase / glutathione hydrolase / leukotriene-C4 hydrolase: CICLE_v10007745mg, CICLE_v10007750mg, CICLE_v10025225mg.
- Cys-Gly <=> Glycine + L-Cysteine. Cys-Gly + H2O <=> L-Cysteine + Glycine (R00899, EC 3.4.11.1, 3.4.11.2). Catalysed by leucyl aminopeptidase: CICLE_v10007834mg; aminopeptidase N: CICLE_v10018808mg.
- Glutathione <=> (5-L-Glutamyl)-L-amino acid. Glutathione + L-Amino acid <=> Cys-Gly + (5-L-Glutamyl)-L-amino acid (R01262, EC 2.3.2.2). Catalysed by gamma-glutamyltranspeptidase / glutathione hydrolase / leukotriene-C4 hydrolase: CICLE_v10007745mg, CICLE_v10007750mg, CICLE_v10025225mg.
- (5-L-Glutamyl)-L-amino acid <=> 5-Oxoproline. (5-L-Glutamyl)-L-amino acid <=> 5-Oxoproline + L-Amino acid (R03749, EC 4.3.2.9). Catalysed by gamma-glutamylcyclotransferase, plant: CICLE_v10002572mg, CICLE_v10009681mg.
- Glutathione <=> R-S-Glutathione. RX + Glutathione <=> Halide + R-S-Glutathione (R03522, EC 2.5.1.18). Catalysed by glutathione S-transferase: CICLE_v10002119mg, CICLE_v10002406mg, CICLE_v10002423mg, CICLE_v10002678mg, CICLE_v10003982mg, CICLE_v10005771mg, CICLE_v10005779mg, CICLE_v10005808mg, CICLE_v10005809mg, CICLE_v10005812mg, CICLE_v10005829mg, CICLE_v10005833mg, CICLE_v10005835mg, CICLE_v10005837mg, CICLE_v100058402m, CICLE_v10005841mg, CICLE_v10005843mg, CICLE_v10005850mg, CICLE_v10005851mg, CICLE_v10006426mg, CICLE_v10006532mg, CICLE_v10006556mg, CICLE_v10006671mg, CICLE_v10006776mg, CICLE_v10006863mg, CICLE_v10006901mg, CICLE_v10006966mg, CICLE_v10006981mg, CICLE_v10010875mg, CICLE_v10012511mg, CICLE_v10012621mg, CICLE_v10012631mg, CICLE_v10012710mg, CICLE_v10012717mg, CICLE_v10012739mg, CICLE_v10013005mg, CICLE_v10021831mg, CICLE_v10021879mg, CICLE_v10022154mg, CICLE_v10022160mg, CICLE_v10022164mg, CICLE_v10022193mg, CICLE_v10022212mg, CICLE_v10023959mg, CICLE_v10024097mg, CICLE_v10024356mg, CICLE_v10024585mg, CICLE_v10029241mg, CICLE_v10030408mg, CICLE_v10032680mg, CICLE_v10032686mg, CICLE_v10032696mg, CICLE_v10032702mg, CICLE_v10032737mg, CICLE_v10032743mg, CICLE_v10033001mg, CICLE_v10033417mg, CICLE_v10033464mg, CICLE_v10033587mg, CICLE_v10033632mg, CICLE_v10033718mg, CICLE_v10033796mg, CICLE_v10033916mg; glutathione dehydrogenase/transferase: CICLE_v10012501mg.
- R-S-Glutathione <=> R-S-Cysteinylglycine. R-S-Glutathione + H2O <=> R-S-Cysteinylglycine + L-Glutamate (R03916, EC 2.3.2.2). Catalysed by gamma-glutamyltranspeptidase / glutathione hydrolase / leukotriene-C4 hydrolase: CICLE_v10007745mg, CICLE_v10007750mg, CICLE_v10025225mg.
- R-S-Cysteinylglycine <=> S-Substituted L-cysteine. R-S-Cysteinylglycine + H2O <=> S-Substituted L-cysteine + Glycine (R04951, EC 3.4.11.1, 3.4.11.2). Catalysed by leucyl aminopeptidase: CICLE_v10007834mg; aminopeptidase N: CICLE_v10018808mg.
- Glutathione disulfide <=> Glutathione. 2 Glutathione + NADP+ <=> Glutathione disulfide + NADPH + H+ (R00115, EC 1.8.1.7). Catalysed by glutathione reductase (NADPH): CICLE_v10004819mg, CICLE_v10019567mg.
- Glutathione disulfide <=> Glutathione. Hydrogen peroxide + 2 Glutathione <=> Glutathione disulfide + 2 H2O (R00274, EC 1.11.1.9). Catalysed by glutathione peroxidase: CICLE_v10009304mg, CICLE_v10022293mg, CICLE_v10022566mg, CICLE_v10022569mg.
- Glutathione disulfide <=> Glutathione. 2 Glutathione + ROOH <=> Glutathione disulfide + H2O + ROH (R12578, EC 1.11.1.27). Catalysed by peroxiredoxin 6: CICLE_v10007138mg.
- Paragloboside <=> IV4Gala-nLc4-Cer. UDP-D-galactose + Paragloboside <=> UDP + IV4Gala-nLc4-Cer (R11375, EC 2.4.1.228). Catalysed by lactosylceramide 4-alpha-galactosyltransferase: CICLE_v10011728mg, CICLE_v10013378mg, CICLE_v10013470mg, CICLE_v10013606mg, CICLE_v10013615mg, CICLE_v10015246mg.
- Dolichyl diphosphate <=> Dolichyl phosphate. Dolichyl diphosphate + H2O <=> Dolichyl phosphate + Orthophosphate (R01004, EC 3.6.1.43). Catalysed by dolichyldiphosphatase: CICLE_v10012685mg.
- Peptide <=> L-Proline. Peptide + H2O <=> L-Proline + Peptide (R00135, EC 3.4.11.5). Catalysed by proline iminopeptidase: CICLE_v10030436mg.
- Pyridoxal <=> Pyridoxal phosphate. Pyridoxal phosphate + H2O <=> Pyridoxal + Orthophosphate (R00173, EC 3.1.3.74). Catalysed by pyridoxal phosphate phosphatase PHOSPHO2: CICLE_v10009204mg, CICLE_v10026096mg, CICLE_v10026265mg.
- P1,P3-Bis(5'-adenosyl) triphosphate <=> ADP. P1,P3-Bis(5'-adenosyl) triphosphate + H2O <=> ADP + AMP (R00187, EC 3.6.1.29). Catalysed by bis(5'-adenosyl)-triphosphatase: CICLE_v10005970mg, CICLE_v10006524mg, CICLE_v10006852mg.

Name of this pathway: Metabolic pathways - Citrus x clementina (clementine)
KEGG pathway cic01100
